Citrate cycle (TCA cycle) in Leptospira interrogans serovar Linhai str. 56609
Subsystem of 1395589.3 (emmamglass/PATHGENN), a genome-scale metabolic model of Leptospira interrogans serovar Linhai str. 56609. It holds 12 reactions and 16 genes.
The model file names no subsystems; reactions are grouped by the subsystem or pathway that their identifiers have in BiGG, VMH, KEGG or MetaCyc, so a group may be only a fragment of its pathway.
The model names genes by KEGG entries, such as lil:LA_1898. These are probably homologs, not this organism's own genes.

reaction | equation | compartment | EC | gene rule | PMID
rxn30643_c: Complex_II | Succinate + Q <=> Fumarate + QH2 | cytosol | 1.3.5.1 | lil:LA_1898 or lil:LA_1897 or caba:SBC2_75270 or lil:LA_1896 | -
rxn33856_c: Fumarate Hydratase | L-Malate <=> H2O + Fumarate | cytosol | 4.2.1.2 | lil:LA_0185 | -
rxn34245_c: Malate Dehydrogenase (Nad) | L-Malate + NAD <=> Oxaloacetate + NADH + H+ | cytosol | 1.1.1.299, 1.1.1.37 | lil:LA_2139 | -
rxn34204_c: Citrate Synthase | H2O + Acetyl-CoA + Oxaloacetate => CoA + H+ + Citrate | cytosol | 2.3.3.1, 2.3.3.16, 2.3.3.3 | lil:LA_0790 or lil:LA_0671 | -
rxn33231_c: Aconitate Hydratase | Citrate <=> H2O + cis-Aconitate | cytosol | 4.2.1.3, 4.2.1.4 | lil:LB_327 or hyf:DTO96_101282 | -
rxn34304_c: Aconitate Hydratase, Cytoplasmic, Putative / Citrate Hydro-Lyase/Aconitase, Putative | cis-Aconitate + H2O <=> Isocitrate | cytosol | 4.2.1.3 | lil:LB_327 or hyf:DTO96_101282 | -
rxn32171_c: Isocitrate:Nadp+ Oxidoreductase | Isocitrate + NADP <=> NADPH + H+ + Oxalosuccinate | cytosol | 1.1.1.42 | lil:LA_4067 or lil:LA_4171 | -
rxn25051_c: IDH (ambiguous) | Oxalosuccinate + H+ => CO2 + 2-Oxoglutarate | cytosol | 1.1.1.42, 4.1.1.- | lil:LA_4067 or lil:LA_4171 | -
rxn31217_c: 2-Oxoglutarate Dehydrogenase E1 Component, Putative / Oxoglutarate Decarboxylase, Putative / Alpha-Ketoglutaric Dehydrogenase, Putative | 2-Oxoglutarate + TPP + H+ => CO2 + 3-Carboxy-1-hydroxypropyl-ThPP | cytosol | 1.2.4.2 | lis:LIL_11148 | -
rxn31243_c: 2-oxoglutarate dehydrogenase E1 component, putative / oxoglutarate decarboxylase, putative / alpha-ketoglutaric dehydrogenase, putative | Enzyme N6-(lipoyl)lysine + 3-Carboxy-1-hydroxypropyl-ThPP <=> S-Succinyldihydrolipoamide-E + TPP | cytosol | 1.2.4.2 | lis:LIL_11148 | -
rxn31235_c: 2-oxoacid dehydrogenase family protein | Succinyl-CoA + Dihydrolipoamide-E <=> S-Succinyldihydrolipoamide-E + CoA | cytosol | 2.3.1.61 | lis:LIL_11146 | -
rxn28991_c: Succinate Thiokinase | ATP + CoA + Succinate <=> ADP + Phosphate + Succinyl-CoA | cytosol | 6.2.1.5 | lil:LA_1101 or lil:LA_1102 | -